One subsystem of Generated by homology with MetaCyc database (JunGeng/Microbiota-D3), a genome-scale metabolic model of Veillonella parvula DSM 2008: 5 reactions and 4 genes.

1. phosphohexose isomerase;phosphoglucose isomerase;glucose-6-phosphate isomerase;Glucose-6-phosphate isomerase;glucose 6-phosphate isomerase, EC 5.3.1.9
   D-glucose-6-phosphate <=> beta-D-fructofuranose 6-phosphate  (system)
   Genes: CKV63_RS03350 [WP_012864164.1]
   Rhea 11819; KEGG R00771

2. glutamine:fructose-6-phosphate amidotransferase;D-glucosamine-6-phosphate synthase;glutaminemdashfructose-6-phosphate transaminase;glucosamine:fructose-6-phosphate aminotransferase;L-glutaminemdashD-fructose-6-phosphate aminotransferase;glucosamine-fructose-6-phosphate aminotransferase, EC 2.6.1.16
   beta-D-fructofuranose 6-phosphate + L-glutamine <=> D-Glucosamine phosphate + L-glutamate  (system)
   Genes: glmS [WP_012863873.1]
   Rhea 13237; KEGG R00768

3. phosphoglucosamine mutase, EC 5.4.2.10
   D-Glucosamine phosphate <=> alpha-D-glucosamine 1-phosphate  (system)
   Genes: glmM [WP_012863869.1]
   Rhea 23427; KEGG R02060

4. glucosamine-1-phosphate N-acetyltransferase;glucosamine-1-phosphate acetyltransferase, EC 2.3.1.157
   acetyl-CoA + alpha-D-glucosamine 1-phosphate => CoA + N-acetyl-alpha-D-glucosamine 1-phosphate + H+  (system)
   Genes: glmU [WP_012864125.1]
   Rhea 13726; KEGG R05332

5. UDP-N-acetylglucosamine pyrophosphorylase;N-acetylglucosamine-1-phosphate uridylyltransferase;N-acetylglucosamine-1-phosphate uridyltransferase;UDP-N-acetylglucosamine diphosphorylase, EC 2.7.7.23
   N-acetyl-alpha-D-glucosamine 1-phosphate + H+ + UTP => diphosphate + UDP-N-acetyl-alpha-D-glucosamine  (system)
   Genes: glmU [WP_012864125.1]
   Rhea 13510; KEGG R00416

Genes: glmS, glmM, glmU, CKV63_RS03350

Subsystem: UDP-N-acetyl-D-glucosamine biosynthesis I